One subsystem of phaeogem Phytophthora infestans, a genome-scale metabolic model of Phytophthora infestans: 3 reactions and 2 genes.

1. RXN-17887
   a [protein] 3-nitrosothio-L-alanine + glutathione <-> a [protein]-L-cysteine + S-nitrosoglutathione  (cytosol)

2. RXN-17884
   S-nitrosoglutathione + NADH + H+ -> S-(hydroxysulfenamide)glutathione + NAD+  (cytosol)
   Genes: (PITG_05373T0) or (PITG_20629T0)

3. RXN-17886
   S-(hydroxysulfenamide)glutathione + glutathione -> hydroxylamine + glutathione disulfide  (cytosol)

Genes: PITG_05373T0, PITG_20629T0

Subsystem: protein S-nitrosylation and denitrosylation